One subsystem of Gut microbiome atlas model msp_0916, a genome-scale metabolic model of Bifidobacterium animalis (metagenomic species pangenome msp_0916): 10 reactions.
The model file names no subsystems; reactions are grouped by the subsystem or pathway that their identifiers have in BiGG, VMH, KEGG or MetaCyc, so a group may be only a fragment of its pathway.

reaction | equation | compartment | EC | gene rule | PMID
Oxalosuccinate:NADP+ oxidoreductase (decarboxylating) | H+ + Oxalosuccinate → CO2 + 2-Oxoglutarate | cytosol | 1.1.1.42 | - | -
2-oxoglutarate:ferredoxin oxidoreductase (decarboxylating) | CoA + 2-Oxoglutarate + 2 Oxidizedferredoxin → CO2 + 2 H+ + Succinyl-CoA + 2 Reducedferredoxin | cytosol | 1.2.7.3 | - | -
Succinate:CoA ligase (ADP-forming) | ATP + CoA + Succinate ⇌ ADP + Phosphate + Succinyl-CoA | cytosol | 6.2.1.4, 6.2.1.5 | - | -
succinyl-CoA:enzyme N6-(dihydrolipoyl)lysine S-succinyltransferase | Succinyl-CoA + Dihydrolipoamide ⇌ CoA + S-Succinyldihydrolipoamide | cytosol | 2.3.1.61 | - | -
(S)-malate:NAD+ oxidoreductase | NAD + L-Malate ⇌ NADH + Oxaloacetate + H+ | cytosol | 1.1.1.37 | - | -
Citrate oxaloacetate-lyase ((pro-3S)-CH2COO- -> acetyl-CoA) | H2O + Acetyl-CoA + Oxaloacetate → CoA + H+ + Citrate | cytosol | 2.3.3.1, 2.3.3.3, 4.1.3.7 | - | -
citrate hydro-lyase | Citrate ⇌ H2O + cis-Aconitate | cytosol | 4.2.1.3, 4.2.1.4 | - | -
isocitrate hydro-lyase | Isocitrate ⇌ H2O + cis-Aconitate | cytosol | 4.2.1.3 | - | -
Isocitrate:NADP+ oxidoreductase (decarboxylating) | NADPH + H+ + Oxalosuccinate → NADP + Isocitrate | cytosol | 1.1.1.42 | - | -
Succinate:ubiquinone oxidoreductase | Succinate + Q ⇌ Fumarate + QH2 | cytosol | 1.3.5.1 | - | -

Subsystem: Citrate cycle (TCA cycle)